Streptomycin biosynthesis in Azospirillum thiophilum
Subsystem of KBase model GCF_001305595.1, a genome-scale metabolic model of Azospirillum thiophilum. It holds 7 reactions and 10 genes.
The model file names no subsystems; reactions are grouped by the subsystem or pathway that their identifiers have in BiGG, VMH, KEGG or MetaCyc, so a group may be only a fragment of its pathway.

1. dTTP:alpha-D-glucose-1-phosphate thymidylyltransferase, EC 2.7.7.24
   Glucose-1-phosphate + TTP <=> PPi + dTDPglucose  (cytosol)
   Genes: AL072_RS32400
   KEGG R02328

2. dTDPglucose 4,6-hydro-lyase, EC 4.2.1.46
   dTDPglucose => H2O + dTDP-4-oxo-6-deoxy-D-glucose  (cytosol)
   Genes: AL072_RS19510 and AL072_RS32410 and AL072_RS25530
   KEGG R06513

3. dTDP-4-dehydro-6-deoxy-D-glucose 3,5-epimerase, EC 5.1.3.13
   dTDP-4-oxo-6-deoxy-D-glucose <=> dTDP-4-oxo-L-rhamnose  (cytosol)
   Genes: AL072_RS32415
   KEGG R06514

4. dTDP-6-deoxy-L-mannose:NADP+ 4-oxidoreductase, EC 1.1.1.133
   NADP + dTDP-rhamnose <=> NADPH + H+ + dTDP-4-oxo-L-rhamnose  (cytosol)
   Genes: AL072_RS32405
   KEGG R02777

5. 1D-myo-Inositol 3-phosphate phosphohydrolase, EC 3.1.3.25
   H2O + Inositol 3-phosphate => Phosphate + L-Inositol  (cytosol)
   Genes: AL072_RS09065 and AL072_RS12160
   KEGG R01187

6. myo-Inositol:NAD+ 2-oxidoreductase, EC 1.1.1.18
   NAD + L-Inositol <=> NADH + H+ + 2-Inosose  (cytosol)
   Genes: AL072_RS22845
   KEGG R01183

7. ATP:D-glucose 6-phosphotransferase, EC 2.7.1.1, 2.7.1.2
   ATP + D-Glucose <=> ADP + H+ + D-glucose-6-phosphate  (cytosol)
   Genes: AL072_RS02695
   KEGG R00299

Genes: AL072_RS32415, AL072_RS19510, AL072_RS32410, AL072_RS25530, AL072_RS22845, AL072_RS32400, AL072_RS09065, AL072_RS12160, AL072_RS02695, AL072_RS32405